D-Glutamine and D-glutamate metabolism in Streptococcus gallolyticus (strain ATCC BAA-2069)
Subsystem of Path2Models BMID000000141209, a genome-scale metabolic model of Streptococcus gallolyticus (strain ATCC BAA-2069). It holds 6 reactions and 7 genes.
The model assigns no subsystems; reactions are grouped by the KEGG pathway of their KEGG reaction, so a group may be only a fragment of its pathway. Arrows are two-way because the pipeline did not curate directions.

1. UDP-N-acetylmuramoyl-L-alanine:D-glutamate ligase(ADP-forming) (MNXR5205_i), EC 6.3.2.9
   H(+) + ADP + phosphate + UDP-N-acetylmuramoyl-L-alanyl-D-glutamate(4-) <-> UDP-N-acetylmuramoyl-L-alaninate(3-) + ATP + D-glutamate  (intracellular)
   Genes: SGGBAA2069_c05400

2. glutamate racemase (MNXR31606_i), EC 5.1.1.3
   L-glutamate <-> D-glutamate  (intracellular)
   Genes: SGGBAA2069_c17650

3. UDP-N-acetylmuramate:L-alanine ligase (ADP-forming) (MNXR55986_i), EC 6.3.2.8
   H(+) + UDP-N-acetylmuramoyl-L-alaninate(3-) + ADP + phosphate <-> ATP + L-alanine zwitterion + UDP-N-acetyl-alpha-D-muramate  (intracellular)
   Genes: SGGBAA2069_c17760

4. L-Glutamine amidohydrolase (MNXR32746_i), EC 1.4.1.13, 1.4.7.1, 3.5.1.2, 3.5.1.38, 4.3.3.6, 6.3.5.4, 6.3.5.5
   H2O + L-glutamine zwitterion <-> NH4(+) + L-glutamate  (intracellular)
   Genes: SGGBAA2069_c19470

5. L-Glutamate:NADP+ oxidoreductase (deaminating) (MNXR33333_i), EC 1.4.1.13, 1.4.1.2, 1.4.1.3, 1.4.1.4
   H2O + NADP(+) + L-glutamate <-> H(+) + NH4(+) + 2-oxoglutarate + NADPH  (intracellular)
   Genes: SGGBAA2069_c12840 or SGGBAA2069_c19450 or SGGBAA2069_c19460

6. L-glutamate:NAD+ oxidoreductase (deaminating) (MNXR32818_i), EC 1.4.1.2, 1.4.1.3, 1.4.1.4
   H2O + NAD(+) + L-glutamate <-> H(+) + NADH(2-) + NH4(+) + 2-oxoglutarate  (intracellular)
   Genes: SGGBAA2069_c12840 or SGGBAA2069_c19450 or SGGBAA2069_c19460

Genes: SGGBAA2069_c12840, SGGBAA2069_c19450, SGGBAA2069_c19460, SGGBAA2069_c17760, SGGBAA2069_c05400, SGGBAA2069_c17650, SGGBAA2069_c19470